SRR22360828_bin.6 (ParkinsonLab/Chicken_microbiome): UMP biosynthesis III
Organism: an organism or community that the file does not name
3 reactions and 2 genes.

reaction | equation | compartment | EC | gene rule | PMID
L-Glutamine amidohydrolase | H2O + L-Glutamine -> NH3 + L-Glutamate | cytosol | 6.3.5.4 | k141_32677_1672_218 | -
Orotidine-5'-phosphate:diphosphate phospho-alpha-D-ribosyl-transferase | PRPP + Orotate -> PPi + H+ + Orotidylic acid | cytosol | 2.4.2.10 | k141_7362_711_1211 | -
5-fluorouridine monophosphate:diphosphate phospho-alpha-D-ribosyl-transferase | PRPP + 5-FU -> PPi + 5-Fluorouridine monophosphate | cytosol | 2.4.2.10 | k141_7362_711_1211 | -

Genes: k141_32677_1672_218, k141_7362_711_1211